Tryptophan metabolism in Escherichia coli O7:K1 str. CE10
Subsystem of Path2Models BMID000000142490, a genome-scale metabolic model of Escherichia coli O7:K1 str. CE10. It holds 6 reactions and 8 genes.
The model assigns no subsystems; reactions are grouped by the KEGG pathway of their KEGG reaction, so a group may be only a fragment of its pathway. Arrows are two-way because the pipeline did not curate directions.

1. (S)-3-Hydroxybutanoyl-CoA hydro-lyase, EC 4.2.1.-, 4.2.1.116, 4.2.1.17, 4.2.1.55
   H2O + crotonoyl-CoA(4-) <=> (S)-3-hydroxybutanoyl-CoA(4-)  (intracellular)
   Genes: CE10_2727 or CE10_4505

2. (S)-3-Hydroxybutanoyl-CoA:NAD+ oxidoreductase, EC 1.1.1.157, 1.1.1.211, 1.1.1.35
   H(+) + NADH(2-) + acetoacetyl-CoA(4-) <=> (S)-3-hydroxybutanoyl-CoA(4-) + NAD(+)  (intracellular)
   Genes: CE10_2727 or CE10_4505

3. 2-oxoadipate dehydrogenase complex, EC 1.2.1.52, 1.2.4.2, 1.8.1.4, 2.3.1.61
   CoA + 2-oxoadipate(2-) + NAD(+) <=> NADH(2-) + CO(2) + glutaryl-CoA(5-)  (intracellular)
   Genes: CE10_0713

4. Acetyl-CoA:acetyl-CoA C-acetyltransferase, EC 2.3.1.16, 2.3.1.9
   CoA + acetoacetyl-CoA(4-) <=> 2 acetyl-CoA(4-)  (intracellular)
   Genes: CE10_2599 or CE10_3272

5. R02670, EC 1.11.1.21, 1.11.1.6
   2 H(+) + 2 hydrogen peroxide + 2 superoxide + Cinnavalininate <=> 2 3-hydroxyanthranilate + 4 dioxygen  (intracellular)
   Genes: CE10_2011 or CE10_4617

6. L-tryptophan indole-lyase (deaminating; pyruvate-forming), EC 4.1.99.1
   H2O + L-tryptophan zwitterion <=> NH4(+) + pyruvate + indole  (intracellular)
   Genes: CE10_4352